GTP Degradation and Molybdenum Cofactor Biosynthesis (SMP0467998)

Organism: Campylobacter jejuni subsp. jejuni ICDCCJ07004
Category: Metabolite Pathway / Metabolic
Propagated by homology from SMP0001902

Summary:
GTP, produced in the nucleotide de novo biosyntheis pathway, interacts with a water molecule through a GTP cyclohydrolase resulting in a formate, hydrogen ion and a 7,8-dihydroneopterin 3'-triphosphate. The latter compound interacts with a water molecule through a dihydroneopterin triphosphate pyrophosphohydrolase resulting in the release of a pyrophosphate, a hydrogen ion and a 7,8-dihydroneopterin 3'-phosphate. The latter compound interacts with water spontaneously resulting in the release of a phosphate and a 7,8 dihydroneopterin. The latter compound interacts with a dihydroneopterin aldolase resulting in the release of a glycolaldehyde and a 6-hydroxymethyl-7,8-dihydropterin. This compound then is then diphosphorylated by reacting with a ATP driven 6-hydroxymethyl-7,8-dihydropterin pyrophosphokinase resulting in the release of a hydrogen ion, an AMP and 6-hydroxymethyl-7,8-dihydropterin diphosphate. GTP interacts with a cyclic pyranopterin monophosphate synthase resulting in the release of a diphosphate and a cyclic pyranopterin phosphate. The latter compound interacts with a thiocarboxylated small subunit of molybdopterin synthase (a protein) and a water molecule through a molybdopterin synthase resulting in the release of 4 hydrogen ions, 2 small subunits of molybdopterin synthase and a molybdopterin. The molybdopterin interacts with an ATP and a hydrogen ion through a molybdopterin adenylyltransferase resulting in the release of a diphosphate and a molybdopterin adenine dinucleotide. The latter compound is then metabolized by a hydrogen ion and a molybdate through a molybdopterin molybdenumtransferase resulting in the release of an AMP, a water molecule and a molybdopterin cofactor. The molybdopterin cofactor can procede to the guanylyl molybdenum cofactor biosynthesis pathway or it can be metabolized into a cytidylyl molybdenum cofactor by interacting with a CTP and a hydrogen ion through a molybdenym cofactor cytidylyltransferase resulting in the release of a pyrophosphate and a cytidyllyl molybdenum cofactor